Alanine, aspartate and glutamate metabolism in Gardnerella vaginalis
Subsystem of 2702.168 (emmamglass/bacterialvaginosis_interactions), a genome-scale metabolic model of Gardnerella vaginalis. It holds 9 reactions and 13 genes.
The model file names no subsystems; reactions are grouped by the subsystem or pathway that their identifiers have in BiGG, VMH, KEGG or MetaCyc, so a group may be only a fragment of its pathway.
The model names genes by KEGG entries, such as gvg:HMPREF0421_20588. These are probably homologs, not this organism's own genes.

reaction | equation | compartment | EC | gene rule | PMID
ARGSS | L-Aspartate + Citrulline + ATP → PPi + AMP + 2 H+ + L-Argininosuccinate | cytosol | 6.3.4.5 | gvg:HMPREF0421_20588 | -
2-(Nomega-L-arginino)succinate arginine-lyase (fumarate-forming) | L-Argininosuccinate ⇌ L-Arginine + Fumarate | cytosol | 4.3.2.1 | gvg:HMPREF0421_20589 | -
GOGAT | NADP + 2 L-Glutamate ⇌ NADPH + 2-Oxoglutarate + L-Glutamine + H+ | cytosol | 1.4.1.13 | dms:E8L03_11935 or dtu:Dtur_1068 | -
Glutamate Dehydrogenase 2 | H2O + NADP + L-Glutamate ⇌ NADPH + NH3 + 2-Oxoglutarate + H+ | cytosol | 1.4.1.3, 1.4.1.4 | dms:E8L03_11935 or dtu:Dtur_1068 | -
ALT | 2-Oxoglutarate + L-Alanine ⇌ Pyruvate + L-Glutamate | cytosol | 2.6.1.2 | gvh:HMPREF9231_0108 or gvg:HMPREF0421_20798 | -
Glutamate-Ammonia Ligase | ATP + NH3 + L-Glutamate → ADP + Phosphate + L-Glutamine + H+ | cytosol | 6.3.1.2 | gvg:HMPREF0421_20432 or gva:HMPREF0424_1112 | -
GLUN | H2O + L-Glutamine → NH3 + L-Glutamate | cytosol | 3.5.1.2, 3.5.1.38, 6.3.5.4 | gvg:HMPREF0421_20757 or haxi:HAALTHF_04080n or gvg:HMPREF0421_20758 | -
2-oxoglutarate-glutamate aminotransferase | 2-Oxoglutarate + L-Aspartate ⇌ Oxaloacetate + L-Glutamate | cytosol | 2.6.1.1 | gvg:HMPREF0421_20325 | -
Glucosamine--Fructose-6-Phosphate Aminotransferase (Isomerizing) | L-Glutamine + D-fructose-6-phosphate ⇌ L-Glutamate + D-Glucosamine phosphate | cytosol | 2.6.1.16 | gvh:HMPREF9231_0647 | -

Genes: gvg:HMPREF0421_20589, gvg:HMPREF0421_20588, dms:E8L03_11935, dtu:Dtur_1068, gvh:HMPREF9231_0108, gvg:HMPREF0421_20798, gvg:HMPREF0421_20432, gva:HMPREF0424_1112, gvg:HMPREF0421_20757, haxi:HAALTHF_04080n, gvg:HMPREF0421_20758, gvg:HMPREF0421_20325, gvh:HMPREF9231_0647